Path2Models BMID000000142611: Monoterpenoid biosynthesis
Organism: Chlamydia trachomatis L2b/UCH-2
2 reactions.
The model assigns no subsystems; reactions are grouped by the KEGG pathway of their KEGG reaction, so a group may be only a fragment of its pathway. Arrows are two-way because the pipeline did not curate directions.

- Geranyl diphosphate + H2O ⇌ diphosphate(3-) + (S)-linalool in the intracellular. geranyl-diphosphate diphosphate-lyase [(3S)-linalool-forming] (EC 4.2.3.-, 4.2.3.25), no gene assigned.
- Geranyl diphosphate + H2O ⇌ diphosphate(3-) + (R)-linalool in the intracellular. geranyl-diphosphate diphosphate-lyase [(3R)-linalool-forming] (EC 4.2.3.26), no gene assigned.